Cardiolipin Biosynthesis CL(10:0/14:1(9Z)/16:1(11Z)/28:1(11Z)) (PW004594)

Organism: Saccharomyces cerevisiae S288C
Source: YMDB

Reactions of these enzymes among the pathway's metabolites:
1. PA(10:0/14:1(9Z)) + Hydrogen Ion + Cytidine triphosphate => Pyrophosphate + CDP-DG(10:0/14:1(9Z)); enzyme: Phosphatidate cytidylyltransferase (CDS1), Phosphatidate cytidylyltransferase, mitochondrial (TAM41)
2. CDP-DG(10:0/14:1(9Z)) + Glycerol 3-phosphate => PGP(16:0/16:0) + Hydrogen Ion + Cytidine monophosphate; enzyme: CDP-diacylglycerol--glycerol-3-phosphate 3-phosphatidyltransferase (PGS1)
3. PGP(16:0/16:0) + water => phosphate + PG(16:0/16:0); enzyme: Phosphatidylglycerophosphatase GEP4, mitochondrial (GEP4)
4. PG(16:0/16:0) + CDP-DG(16:1(11Z)/28:1(11Z)) => Cytidine monophosphate + Hydrogen Ion + CL(10:0/14:1(9Z)/16:1(11Z)/28:1(11Z)); enzyme: Cardiolipin synthase (CRD1)
5. CL(10:0/14:1(9Z)/16:1(11Z)/28:1(11Z)) => 1-MLCL(0:0/16:0/16:0/16:0); enzyme: Cld1p (N1P9W4)
6. 2-MLCL(16:0/16:0/16:0/0:0) => CL(10:0/14:1(9Z)/16:1(11Z)/28:1(11Z)); enzyme: Taz1p (N1NWI7)

Proteins:
Probable 1-acyl-sn-glycerol-3-phosphate acyltransferase (SLC1, YDL052C, P33333); Glycerol-3-phosphate O-acyltransferase 1 (GPT1, YBL011W, P32784); Glycerol-3-phosphate O-acyltransferase 2 (GPT2, YKR067W, P36148); Lysophospholipid acyltransferase (ALE1, YOR175C, Q08548); CDP-diacylglycerol--glycerol-3-phosphate 3-phosphatidyltransferase (PGS1, YCL004W, P25578); Phosphatidate cytidylyltransferase (CDS1, YBR029C, P38221); Cardiolipin synthase (CRD1, YDL142C, Q07560); Lipase 5 (TGL5, YOR081C, Q12043); Lipase 4 (TGL4, YKR089C, P36165); Phosphatidylglycerophosphatase GEP4, mitochondrial (GEP4, YHR100C, P38812); Taz1p (N1NWI7); Cld1p (N1P9W4); Mitochondrial distribution and morphology protein 35 (MDM35, YKL053C-A, O60200); Mitochondrial distribution and morphology protein 10 (MDM10, YAL010C, P18409); Maintenance of mitochondrial morphology protein 1 (MMM1, YLL006W, P41800); Mitochondrial distribution and morphology protein 34 (MDM34, YGL219C, P53083); Phosphatidate cytidylyltransferase, mitochondrial (TAM41, YGR046W, P53230); Protein UPS1, mitochondrial (UPS1, YLR193C, Q05776); Lysophosphatidic acid:oleoyl-CoA acyltransferase 1 (LOA1, YPR139C, Q06508); Mitochondrial distribution and morphology protein 12 (MDM12, YOL009C, Q92328)

Metabolites:
Coenzyme A; Glycerol 3-phosphate; Pyrophosphate; LPA(16:0/0:0); Cytidine triphosphate; Palmityl-CoA; Dihydroxyacetone phosphate; Cytidine monophosphate; NADPH; NADP; hexadec-2-enoyl-CoA; palmitoyl-CoA; hydron; water; phosphate; PA(16:0/16:1(9Z)); CL(10:0/14:1(9Z)/16:1(11Z)/28:1(11Z)); 1-MLCL(0:0/16:0/16:0/16:0); 2-MLCL(16:0/16:0/16:0/0:0); CDP-DG(10:0/14:1(9Z)); CDP-DG(16:1(11Z)/28:1(11Z)); PA(10:0/14:1(9Z)); PGP(16:0/16:0); PG(16:0/16:0); Glycerone phosphate